N-acetylglucosamine degradation I in an organism or community that the file does not name
Subsystem of C_beijerinckii_791 (DriesClose/Validation-PaRMMoSaHN), a genome-scale metabolic model of an organism or community that the file does not name. It holds 4 reactions and 2 genes.

reaction | equation | compartment | EC | gene rule | PMID
rxn01484_c0: N-Acetyl-D-glucosamine-6-phosphate amidohydrolase | H2O + N-Acetyl-D-glucosamine 6-phosphate => Acetate + D-Glucosamine phosphate | cytosol | 3.5.1.25, 3.5.1.80 | HFBJIN_23200 | -
rxn03504_c0: N-Acetyl-D-galactosamine 6-phosphate amidohydrolase | H2O + N-Acetyl-D-galactosamine 6-phosphate <=> Acetate + D-Galactosamine 6-phosphate | cytosol | 3.5.1.25, 3.5.1.80 | HFBJIN_23200 | -
rxn00552_c0: D-glucosamine-6-phosphate aminohydrolase (ketol isomerizing) | H2O + D-Glucosamine phosphate => NH3 + D-fructose-6-phosphate | cytosol | 3.5.99.6, 5.3.1.10 | HFBJIN_23190 | -
rxn15061_c0: D-glucosamine-6-phosphate aminohydrolase (ketol isomerizing) | H2O + D-Glucosamine phosphate => NH3 + 6-O-phosphonato-beta-D-fructofuranose | cytosol | 3.5.99.6, 5.3.1.10 | HFBJIN_23190 | -

Genes: HFBJIN_23190, HFBJIN_23200